Metabolic pathways - Campylobacter jejuni 32488 (part 5 of 5)
KEGG pathway cjz01100
Organism: Campylobacter jejuni 32488 (Prokaryotes > Bacteria > Campylobacterota > Campylobacter)
Derived from the reference map by orthology, which does not show that the pathway is active here.

Further reactions:
- dCTP <=> dUTP. dCTP + H2O <=> dUTP + Ammonia (R02325, EC 3.5.4.13). Catalysed by dCTP deaminase: M635_02155.
- dUDP <=> dUMP. ATP + dUMP <=> ADP + dUDP (R02098, EC 2.7.4.9). Catalysed by dTMP kinase: M635_08135.
- L-Serine <=> D-Serine (R00589, EC 5.1.1.10). Catalysed by amino-acid racemase: M635_04770.
- L-Serine <=> Dehydroalanine. L-Serine <=> Dehydroalanine + H2O (R00590, EC 4.3.1.17). Catalysed by L-serine dehydratase: M635_03810.
- L-Serine <=> 5,10-Methylenetetrahydromethanopterin. L-Serine + 5,6,7,8-Tetrahydromethanopterin <=> 5,10-Methylenetetrahydromethanopterin + Glycine + H2O (R09099, EC 2.1.2.1). Catalysed by glycine hydroxymethyltransferase: M635_06320.
- Uroporphyrinogen I <=> Coproporphyrinogen I. Uroporphyrinogen I <=> Coproporphyrinogen I + 4 CO2 (R04972, EC 4.1.1.37). Catalysed by uroporphyrinogen decarboxylase: M635_01910.
- Hydroxyproline <=> L-1-Pyrroline-3-hydroxy-5-carboxylate. Hydroxyproline + NAD+ <=> L-1-Pyrroline-3-hydroxy-5-carboxylate + NADH + H+ (R03291, EC 1.5.1.2). Catalysed by pyrroline-5-carboxylate reductase: M635_01085.
- Hydroxyproline <=> L-1-Pyrroline-3-hydroxy-5-carboxylate. Hydroxyproline + NADP+ <=> L-1-Pyrroline-3-hydroxy-5-carboxylate + NADPH + H+ (R03293, EC 1.5.1.2). Catalysed by pyrroline-5-carboxylate reductase: M635_01085.
- alpha-D-Ribose 1-phosphate <=> D-Ribose 5-phosphate (R01057, EC 5.4.2.2). Catalysed by phosphomannomutase / phosphoglucomutase: M635_02710.
- UMP <=> UTP. UTP + H2O <=> UMP + Diphosphate (R00662, EC 3.6.1.-). Catalysed by nucleoside triphosphate pyrophosphatase: M635_06900.
- UMP <=> Uridine. UMP + H2O <=> Uridine + Orthophosphate (R00963, EC 3.1.3.5). Catalysed by 5'/3'-nucleotidase: M635_05760.
- UMP <=> Uracil. UMP + Diphosphate <=> Uracil + 5-Phospho-alpha-D-ribose 1-diphosphate (R00966, EC 2.4.2.9). Catalysed by uracil phosphoribosyltransferase: M635_02125.
- Thiamin diphosphate <=> Thiamin triphosphate. Thiamin diphosphate + ADP <=> Thiamin triphosphate + AMP (R11319, EC 2.7.4.3). Catalysed by adenylate kinase: M635_07545.
- Inositol 1-phosphate <=> myo-Inositol. Inositol 1-phosphate + H2O <=> myo-Inositol + Orthophosphate (R01185, EC 3.1.3.25). Catalysed by myo-inositol-1(or 4)-monophosphatase: M635_04985.
- 2-Polyprenyl-6-methoxy-1,4-benzoquinone <=> 2-Polyprenyl-3-methyl-6-methoxy-1,4-benzoquinone. 2-Polyprenyl-6-methoxy-1,4-benzoquinone + S-Adenosyl-L-methionine <=> 2-Polyprenyl-3-methyl-6-methoxy-1,4-benzoquinone + S-Adenosyl-L-homocysteine (R08774). Catalysed by demethylmenaquinone methyltransferase / 2-methoxy-6-polyprenyl-1,4-benzoquinol methylase: M635_05920.
- Links Ubiquinol and Ubiquinone. 2 Ubiquinol + Oxygen + 4 H+ <=> 2 Ubiquinone + 2 H2O + 4 H+ (R11325, EC 7.1.1.7). Catalysed by cytochrome bd ubiquinol oxidase subunit I: M635_04755; cytochrome bd ubiquinol oxidase subunit II: M635_04760.
- meso-2,6-Diaminoheptanedioate <=> UDP-N-acetylmuramoyl-L-alanyl-gamma-D-glutamyl-meso-2,6-diaminopimelate. ATP + UDP-N-acetylmuramoyl-L-alanyl-D-glutamate + meso-2,6-Diaminoheptanedioate <=> ADP + Orthophosphate + UDP-N-acetylmuramoyl-L-alanyl-gamma-D-glutamyl-meso-2,6-diaminopimelate (R02788, EC 6.3.2.13). Catalysed by UDP-N-acetylmuramoyl-L-alanyl-D-glutamate--2,6-diaminopimelate ligase: M635_03895.
- UDP-N-acetylmuramoyl-L-alanyl-gamma-D-glutamyl-meso-2,6-diaminopimelate <=> UDP-N-acetylmuramoyl-L-alanyl-D-glutamyl-6-carboxy-L-lysyl-D-alanyl-D-alanine. ATP + UDP-N-acetylmuramoyl-L-alanyl-gamma-D-glutamyl-meso-2,6-diaminopimelate + D-Alanyl-D-alanine <=> ADP + Orthophosphate + UDP-N-acetylmuramoyl-L-alanyl-D-glutamyl-6-carboxy-L-lysyl-D-alanyl-D-alanine (R04617, EC 6.3.2.10). Catalysed by UDP-N-acetylmuramoyl-tripeptide--D-alanyl-D-alanine ligase: M635_08275.
- UDP-N-acetylmuramoyl-L-alanyl-D-glutamyl-6-carboxy-L-lysyl-D-alanyl-D-alanine <=> Undecaprenyl-diphospho-N-acetylmuramoyl-L-alanyl-D-glutamyl-meso-2,6-diaminopimeloyl-D-alanyl-D-alanine. UDP-N-acetylmuramoyl-L-alanyl-D-glutamyl-6-carboxy-L-lysyl-D-alanyl-D-alanine + di-trans,poly-cis-Undecaprenyl phosphate <=> UMP + Undecaprenyl-diphospho-N-acetylmuramoyl-L-alanyl-D-glutamyl-meso-2,6-diaminopimeloyl-D-alanyl-D-alanine (R05630, EC 2.7.8.13). Catalysed by phospho-N-acetylmuramoyl-pentapeptide-transferase: M635_06505.
- Undecaprenyl-diphospho-N-acetylmuramoyl-L-alanyl-D-glutamyl-meso-2,6-diaminopimeloyl-D-alanyl-D-alanine <=> Undecaprenyl-diphospho-N-acetylmuramoyl-(N-acetylglucosamine)-L-alanyl-D-glutamyl-meso-2,6-diaminopimeloyl-D-alanyl-D-alanine. Undecaprenyl-diphospho-N-acetylmuramoyl-L-alanyl-D-glutamyl-meso-2,6-diaminopimeloyl-D-alanyl-D-alanine + UDP-N-acetyl-alpha-D-glucosamine <=> Undecaprenyl-diphospho-N-acetylmuramoyl-(N-acetylglucosamine)-L-alanyl-D-glutamyl-meso-2,6-diaminopimeloyl-D-alanyl-D-alanine + UDP (R05032, EC 2.4.1.227). Catalysed by UDP-N-acetylglucosamine--N-acetylmuramyl-(pentapeptide) pyrophosphoryl-undecaprenol N-acetylglucosamine transferase: M635_00660.
- 3-Indoleacetonitrile <=> Indole-3-acetate. 3-Indoleacetonitrile + 2 H2O <=> Indole-3-acetate + Ammonia (R03093, EC 3.5.5.1). Catalysed by nitrilase: M635_00990.
- 3-Hydroxyanthranilate <=> Cinnavalininate. 2 3-Hydroxyanthranilate + 4 Oxygen <=> Cinnavalininate + 2 Superoxide + 2 Hydrogen peroxide + 2 H+ (R02670, EC 1.11.1.6). Catalysed by catalase: M635_02620.
- Nicotinate D-ribonucleotide <=> Nicotinate. Nicotinate D-ribonucleotide + Diphosphate + ADP + Orthophosphate <=> Nicotinate + 5-Phospho-alpha-D-ribose 1-diphosphate + ATP + H2O + H+ (R01724, EC 6.3.4.21). Catalysed by nicotinate phosphoribosyltransferase: M635_05440.
- Nicotinate D-ribonucleotide <=> Nicotinate D-ribonucleoside. Nicotinate D-ribonucleotide + H2O <=> Nicotinate D-ribonucleoside + Orthophosphate (R03346, EC 3.1.3.5). Catalysed by 5'/3'-nucleotidase: M635_05760.
- NAD+ <=> NADP+. ATP + NAD+ <=> ADP + NADP+ (R00104, EC 2.7.1.23). Catalysed by NAD+ kinase: pnk (M635_07555).
- NAD+ <=> Nicotinamide. NAD+ + Histone N6-acetyl-L-lysine + H2O <=> Nicotinamide + Histone-L-lysine + O-Acetyl-ADP-ribose + H+ (R10633, EC 2.3.1.286). Catalysed by NAD-dependent protein deacetylase/lipoamidase: M635_00710.
- NAD+ <=> Nicotinamide. NAD+ + Protein N6-acetyl-L-lysine + H2O <=> Nicotinamide + Protein lysine + O-Acetyl-ADP-ribose + H+ (R10634, EC 2.3.1.286). Catalysed by NAD-dependent protein deacetylase/lipoamidase: M635_00710.
- dGDP <=> dGTP. dGTP + Pyruvate <=> dGDP + Phosphoenolpyruvate (R01858, EC 2.7.1.40). Catalysed by pyruvate kinase: M635_06270.
- dGDP <=> dGMP. ATP + dGMP <=> ADP + dGDP (R02090, EC 2.7.4.8). Catalysed by guanylate kinase: M635_01575.
- L-Alanine <=> D-Alanine (R00401, EC 5.1.1.1). Catalysed by alanine racemase: M635_08780.
- Formate <=> CO2. Formate + NAD+ <=> H+ + CO2 + NADH (R00519, EC 1.17.1.9). Catalysed by formate dehydrogenase major subunit: M635_03250, M635_03255; formate dehydrogenase iron-sulfur subunit: M635_03245; formate dehydrogenase subunit gamma: M635_03240.
- L-Arginine <=> D-Arginine (R00567, EC 5.1.1.10). Catalysed by amino-acid racemase: M635_04770.
- Indole <=> L-Tryptophan. L-Serine + Indole <=> L-Tryptophan + H2O (R00674, EC 4.2.1.20). Catalysed by tryptophan synthase alpha chain: M635_06050; tryptophan synthase beta chain: M635_06045.
- O-Phospho-L-serine <=> L-Cysteine. O-Phospho-L-serine + Hydrogen sulfide <=> L-Cysteine + Orthophosphate (R07274, EC 2.5.1.47). Catalysed by cysteine synthase: M635_00020.
- Thiamine <=> 5-(2-Hydroxyethyl)-4-methylthiazole + 4-Amino-5-hydroxymethyl-2-methylpyrimidine. Thiamine + H2O <=> 4-Amino-5-hydroxymethyl-2-methylpyrimidine + 5-(2-Hydroxyethyl)-4-methylthiazole + H+ (R02133, EC 3.5.99.2). Catalysed by thiaminase (transcriptional activator TenA): M635_06545.
- 4-Amino-5-aminomethyl-2-methylpyrimidine <=> 4-Amino-5-hydroxymethyl-2-methylpyrimidine. 4-Amino-5-aminomethyl-2-methylpyrimidine + H2O <=> 4-Amino-5-hydroxymethyl-2-methylpyrimidine + Ammonia (R09993, EC 3.5.99.2). Catalysed by thiaminase (transcriptional activator TenA): M635_06545.
- dTTP <=> dTMP. dTTP + H2O <=> dTMP + Diphosphate (R11323, EC 3.6.1.-). Catalysed by nucleoside triphosphate pyrophosphatase: M635_06900.
- Thymidine <=> dTMP. dTMP + H2O <=> Thymidine + Orthophosphate (R01569, EC 3.1.3.5). Catalysed by 5'/3'-nucleotidase: M635_05760.
- 7,8-Diaminononanoate <=> 8-Amino-7-(carboxyamino)nonanoate. 7,8-Diaminononanoate + CO2 <=> 8-Amino-7-(carboxyamino)nonanoate (R12933, EC 6.3.3.3). Catalysed by dethiobiotin synthetase: M635_05840.
- Biotin <=> Biotinyl-5'-AMP. ATP + Biotin <=> Diphosphate + Biotinyl-5'-AMP (R01074, EC 6.3.4.15). Catalysed by BirA family transcriptional regulator, biotin operon repressor / biotin---[acetyl-CoA-carboxylase] ligase: M635_04840.
- Biotinyl-5'-AMP <=> Holo-[carboxylase]. Biotinyl-5'-AMP + Apo-[carboxylase] <=> AMP + Holo-[carboxylase] (R05145, EC 6.3.4.15). Catalysed by BirA family transcriptional regulator, biotin operon repressor / biotin---[acetyl-CoA-carboxylase] ligase: M635_04840.
- HCO3- <=> CO2. HCO3- + H+ <=> CO2 + H2O (R10092, EC 4.2.1.1). Catalysed by carbonic anhydrase: M635_05475; carbonic anhydrase: M635_05435.
- Reduced FMN <=> Prenylated FMNH2. Dimethylallyl phosphate + Reduced FMN <=> Prenylated FMNH2 + Orthophosphate (R11225, EC 2.5.1.129). Catalysed by flavin prenyltransferase: M635_08145.
- Trimethylamine <=> Trimethylamine N-oxide. Trimethylamine + 2 Ferricytochrome c + H2O <=> Trimethylamine N-oxide + 2 Ferrocytochrome c + 2 H+ (R02560, EC 1.7.2.3). Catalysed by trimethylamine-N-oxide reductase (cytochrome c): M635_05600.
- Molybdoenzyme molybdenum cofactor <=> Guanylyl molybdenum cofactor. Molybdoenzyme molybdenum cofactor + GTP <=> Guanylyl molybdenum cofactor + Diphosphate (R11581, EC 2.7.7.77). Catalysed by molybdenum cofactor guanylyltransferase: M635_02445.
- 5-Oxoproline <=> L-Glutamate. ATP + 5-Oxoproline + 2 H2O <=> ADP + Orthophosphate + L-Glutamate (R00251, EC 3.5.2.9). Catalysed by 5-oxoprolinase (ATP-hydrolysing) subunit A: M635_03370.
- Propanoate <=> Propanoyl-CoA. ATP + Propanoate + CoA <=> AMP + Diphosphate + Propanoyl-CoA (R00925, EC 6.2.1.1). Catalysed by acetyl-CoA synthetase: M635_03350.
- Propanoate <=> Propanoyl phosphate. ATP + Propanoate <=> ADP + Propanoyl phosphate (R01353, EC 2.7.2.1). Catalysed by acetate kinase: M635_07775.
- myo-Inositol 4-phosphate <=> myo-Inositol. myo-Inositol 4-phosphate + H2O <=> myo-Inositol + Orthophosphate (R01186, EC 3.1.3.25). Catalysed by myo-inositol-1(or 4)-monophosphatase: M635_04985.
- Agmatine <=> N-Carbamoylputrescine. Agmatine + H2O <=> N-Carbamoylputrescine + Ammonia (R01416, EC 3.5.3.12). Catalysed by agmatine deiminase: M635_00245.
- N-Carbamoylputrescine <=> Putrescine. N-Carbamoylputrescine + H2O <=> Putrescine + CO2 + Ammonia (R01152, EC 3.5.1.53). Catalysed by N-carbamoylputrescine amidase: M635_00235.
- Agmatine <=> N1-[(S)-3-amino-3-carboxypropyl]agmatine. N1-[(S)-3-amino-3-carboxypropyl]agmatine + NADP+ + H2O <=> Agmatine + L-Aspartate 4-semialdehyde + NADPH + H+ (R13291, EC 1.5.1.55). Catalysed by carboxyaminopropylagmatine dehydrogenase: M635_05190.
- N1-[(S)-3-amino-3-carboxypropyl]agmatine <=> N1-(3-Aminopropyl)agmatine. N1-[(S)-3-amino-3-carboxypropyl]agmatine <=> N1-(3-Aminopropyl)agmatine + CO2 (R13284, EC 4.1.1.127). Catalysed by carboxyaminopropylagmatine decarboxylase: M635_03270.
- L-Glutamate 5-semialdehyde <=> L-Glutamate. L-Glutamate 5-semialdehyde + NAD+ + H2O <=> L-Glutamate + NADH + H+ (R00245, EC 1.2.1.88). Catalysed by RHH-type transcriptional regulator, proline utilization regulon repressor / proline dehydrogenase / delta 1-pyrroline-5-carboxylate dehydrogenase: M635_03205.
- 3'-Phosphoadenylyl sulfate <=> Adenylyl sulfate. 3'-Phosphoadenylyl sulfate + H2O <=> Adenylyl sulfate + Orthophosphate (R00508, EC 3.1.3.7). Catalysed by 3'(2'), 5'-bisphosphate nucleotidase: M635_04105.
- sn-Glycerol 3-phosphate <=> Glycerone phosphate. sn-Glycerol 3-phosphate + NAD+ <=> Glycerone phosphate + NADH + H+ (R00842, EC 1.1.1.94). Catalysed by glycerol-3-phosphate dehydrogenase (NAD(P)+): M635_01670.
- sn-Glycerol 3-phosphate <=> Glycerone phosphate. sn-Glycerol 3-phosphate + NADP+ <=> Glycerone phosphate + NADPH + H+ (R00844, EC 1.1.1.94). Catalysed by glycerol-3-phosphate dehydrogenase (NAD(P)+): M635_01670.
- sn-Glycerol 3-phosphate <=> 1-Acyl-sn-glycerol 3-phosphate. Acyl phosphate + sn-Glycerol 3-phosphate <=> 1-Acyl-sn-glycerol 3-phosphate + Orthophosphate (R12241, EC 2.3.1.275). Catalysed by acyl phosphate:glycerol-3-phosphate acyltransferase: M635_06090.
- 1-Organyl-2-lyso-sn-glycero-3-phosphocholine <=> 1-Radyl-2-acyl-sn-glycero-3-phosphocholine. 1-Radyl-2-acyl-sn-glycero-3-phosphocholine + H2O <=> 1-Organyl-2-lyso-sn-glycero-3-phosphocholine + Carboxylate (R07387, EC 3.1.1.4). Catalysed by phospholipase A1/A2: M635_02450.
- 1,2-Diacyl-sn-glycerol <=> Phosphatidate. ATP + 1,2-Diacyl-sn-glycerol <=> ADP + Phosphatidate (R02240, EC 2.7.1.107). Catalysed by diacylglycerol kinase (ATP): M635_05565.
- CDP-diacylglycerol <=> Phosphatidylglycerophosphate. CDP-diacylglycerol + sn-Glycerol 3-phosphate <=> CMP + Phosphatidylglycerophosphate (R01801, EC 2.7.8.5). Catalysed by CDP-diacylglycerol---glycerol-3-phosphate 3-phosphatidyltransferase: M635_01040.
- Phosphatidylglycerophosphate <=> Phosphatidylglycerol. Phosphatidylglycerophosphate + H2O <=> Phosphatidylglycerol + Orthophosphate (R02029, EC 3.1.3.27). Catalysed by phosphatidylglycerophosphatase A: M635_03720.
- D-Glucose 6-phosphate <=> D-Fructose 6-phosphate (R00771, EC 5.3.1.9). Catalysed by glucose-6-phosphate isomerase: M635_03340.
- Cys-Gly <=> Glycine + L-Cysteine. Cys-Gly + H2O <=> L-Cysteine + Glycine (R00899, EC 3.4.11.1, 3.4.13.-). Catalysed by leucyl aminopeptidase: M635_00105; dipeptidase D: M635_00365.
- R-S-Cysteinylglycine <=> S-Substituted L-cysteine. R-S-Cysteinylglycine + H2O <=> S-Substituted L-cysteine + Glycine (R04951, EC 3.4.11.1, 3.4.13.-). Catalysed by leucyl aminopeptidase: M635_00105; dipeptidase D: M635_00365.
- Nitroalkane <=> Nitrite. Ethylnitronate + Oxygen + Reduced FMN <=> Acetaldehyde + Nitrite + FMN + H2O (R00025, EC 1.13.12.16). Catalysed by nitronate monooxygenase: M635_02040.
- L-Asparagine <=> L-Aspartate. L-Asparagine + H2O <=> L-Aspartate + Ammonia (R00485, EC 3.5.1.1). Catalysed by L-asparaginase: ansB (M635_04505).
- Nitrile <=> Ammonia. Nitrile + 2 H2O <=> Carboxylate + Ammonia (R00540, EC 3.5.5.1). Catalysed by nitrilase: M635_00990.
- ITP <=> IMP. ITP + H2O <=> IMP + Diphosphate (R00720, EC 3.6.1.66). Catalysed by XTP/dITP diphosphohydrolase: M635_02570.
- ITP <=> IDP. ATP + IDP <=> ADP + ITP (R00722, EC 2.7.4.6). Catalysed by nucleoside-diphosphate kinase: ndk.
- Ethanol <=> Acetaldehyde. Ethanol + NADP+ <=> Acetaldehyde + NADPH + H+ (R00746, EC 1.1.1.2). Catalysed by alcohol dehydrogenase (NADP+): M635_03405.
- O-Acetyl-L-homoserine <=> L-Homocysteine. O-Acetyl-L-homoserine + Hydrogen sulfide <=> L-Homocysteine + Acetate (R01287, EC 2.5.1.49). Catalysed by O-acetylhomoserine (thiol)-lyase: M635_04345.
- Acyl-[acyl-carrier protein] <=> trans-2,3-Dehydroacyl-[acyl-carrier protein]. Acyl-[acyl-carrier protein] + NADP+ <=> trans-2,3-Dehydroacyl-[acyl-carrier protein] + NADPH + H+ (R01404, EC 1.3.1.10). Catalysed by enoyl-[acyl-carrier protein] reductase I: M635_02675.
- Deoxycytidine <=> dCMP. dCMP + H2O <=> Deoxycytidine + Orthophosphate (R01664, EC 3.1.3.5). Catalysed by 5'/3'-nucleotidase: M635_05760.
- (R)-S-Lactoylglutathione <=> (R)-Lactate. (R)-S-Lactoylglutathione + H2O <=> Glutathione + (R)-Lactate (R01736, EC 3.1.2.6). Catalysed by hydroxyacylglutathione hydrolase: M635_08345.
- 2-Keto-D-gluconic acid <=> D-Gluconic acid. D-Gluconic acid + FAD <=> 2-Keto-D-gluconic acid + FADH2 (R01741, EC 1.1.99.3). Catalysed by gluconate 2-dehydrogenase alpha chain: M635_06385; gluconate 2-dehydrogenase gamma chain: M635_06380.
- O-Acetyl-L-homoserine <=> L-Homoserine. Acetyl-CoA + L-Homoserine <=> CoA + O-Acetyl-L-homoserine (R01776, EC 2.3.1.31). Catalysed by homoserine O-succinyltransferase/O-acetyltransferase: M635_04340.
- O-Acetyl-L-homoserine <=> L-Homocysteine. O-Acetyl-L-homoserine + Thiosulfate + Thioredoxin + H+ <=> L-Homocysteine + Sulfite + Thioredoxin disulfide + Acetate (R02026). Catalysed by O-acetylhomoserine (thiol)-lyase: M635_04345.
- (S)-Lactaldehyde <=> (S)-Lactate. (S)-Lactaldehyde + NAD+ + H2O <=> (S)-Lactate + NADH + H+ (R01446, EC 1.2.1.22). Catalysed by lactaldehyde dehydrogenase / glycolaldehyde dehydrogenase: M635_06805.
- Arachidonate <=> Phosphatidylcholine. Phosphatidylcholine + H2O <=> 1-Acyl-sn-glycero-3-phosphocholine + Arachidonate (R01317, EC 3.1.1.4). Catalysed by phospholipase A1/A2: M635_02450.
- Nicotinamide-beta-riboside <=> Nicotinamide D-ribonucleotide. Nicotinamide D-ribonucleotide + H2O <=> Nicotinamide-beta-riboside + Orthophosphate (R02323, EC 3.1.3.5). Catalysed by 5'/3'-nucleotidase: M635_05760.
- Nicotinamide D-ribonucleotide <=> NAD+. ATP + Nicotinamide D-ribonucleotide <=> Diphosphate + NAD+ (R00137, EC 2.7.7.18). Catalysed by nicotinate-nucleotide adenylyltransferase: M635_02695.
- Nicotinamide D-ribonucleotide <=> Nicotinate D-ribonucleotide. Nicotinamide D-ribonucleotide + H2O <=> Nicotinate D-ribonucleotide + Ammonia (R02322, EC 3.5.1.42). Catalysed by nicotinamide-nucleotide amidase: M635_01020.
- Deoxyuridine <=> dUMP. dUMP + H2O <=> Deoxyuridine + Orthophosphate (R02102, EC 3.1.3.5). Catalysed by 5'/3'-nucleotidase: M635_05760.
- beta-D-Fructose 6-phosphate <=> alpha-D-Glucose 6-phosphate. alpha-D-Glucose 6-phosphate <=> beta-D-Fructose 6-phosphate (R02740, EC 5.3.1.9). Catalysed by glucose-6-phosphate isomerase: M635_03340.
- 3-Oxoacyl-[acyl-carrier protein] <=> (3R)-3-Hydroxyacyl-[acyl-carrier protein]. (3R)-3-Hydroxyacyl-[acyl-carrier protein] + NADP+ <=> 3-Oxoacyl-[acyl-carrier protein] + NADPH + H+ (R02767, EC 1.1.1.100). Catalysed by 3-oxoacyl-[acyl-carrier protein] reductase: M635_06520.
- (3R)-3-Hydroxyacyl-[acyl-carrier protein] <=> trans-2,3-Dehydroacyl-[acyl-carrier protein]. (3R)-3-Hydroxyacyl-[acyl-carrier protein] <=> trans-2,3-Dehydroacyl-[acyl-carrier protein] + H2O (R10208, EC 4.2.1.59). Catalysed by 3-hydroxyacyl-[acyl-carrier-protein] dehydratase: M635_05645.
- UDP-N-acetylmuramoyl-L-alanine <=> UDP-N-acetylmuramoyl-L-alanyl-D-glutamate. ATP + UDP-N-acetylmuramoyl-L-alanine + D-Glutamate <=> ADP + Orthophosphate + UDP-N-acetylmuramoyl-L-alanyl-D-glutamate (R02783, EC 6.3.2.9). Catalysed by UDP-N-acetylmuramoylalanine--D-glutamate ligase: murD (M635_06500).
- UDP-N-acetylmuramoyl-L-alanyl-gamma-D-glutamyl-L-lysine <=> UDPMurNAc(oyl-L-Ala-D-gamma-Glu-L-Lys-D-Ala-D-Ala). ATP + UDP-N-acetylmuramoyl-L-alanyl-gamma-D-glutamyl-L-lysine + D-Alanyl-D-alanine <=> ADP + Orthophosphate + UDPMurNAc(oyl-L-Ala-D-gamma-Glu-L-Lys-D-Ala-D-Ala) (R04573, EC 6.3.2.10). Catalysed by UDP-N-acetylmuramoyl-tripeptide--D-alanyl-D-alanine ligase: M635_08275.
- UDPMurNAc(oyl-L-Ala-D-gamma-Glu-L-Lys-D-Ala-D-Ala) <=> MurAc(oyl-L-Ala-D-gamma-Glu-L-Lys-D-Ala-D-Ala)-diphospho-undecaprenol. UDPMurNAc(oyl-L-Ala-D-gamma-Glu-L-Lys-D-Ala-D-Ala) + di-trans,poly-cis-Undecaprenyl phosphate <=> UMP + MurAc(oyl-L-Ala-D-gamma-Glu-L-Lys-D-Ala-D-Ala)-diphospho-undecaprenol (R05629, EC 2.7.8.13). Catalysed by phospho-N-acetylmuramoyl-pentapeptide-transferase: M635_06505.
- MurAc(oyl-L-Ala-D-gamma-Glu-L-Lys-D-Ala-D-Ala)-diphospho-undecaprenol <=> Undecaprenyl-diphospho-N-acetylmuramoyl-(N-acetylglucosamine)-L-alanyl-gamma-D-glutamyl-L-lysyl-D-alanyl-D-alanine. MurAc(oyl-L-Ala-D-gamma-Glu-L-Lys-D-Ala-D-Ala)-diphospho-undecaprenol + UDP-N-acetyl-alpha-D-glucosamine <=> Undecaprenyl-diphospho-N-acetylmuramoyl-(N-acetylglucosamine)-L-alanyl-gamma-D-glutamyl-L-lysyl-D-alanyl-D-alanine + UDP (R05662, EC 2.4.1.227). Catalysed by UDP-N-acetylglucosamine--N-acetylmuramyl-(pentapeptide) pyrophosphoryl-undecaprenol N-acetylglucosamine transferase: M635_00660.
- XTP <=> Xanthosine 5'-phosphate. XTP + H2O <=> Xanthosine 5'-phosphate + Diphosphate (R02720, EC 3.6.1.66). Catalysed by XTP/dITP diphosphohydrolase: M635_02570.
- Pantetheine <=> Pantetheine 4'-phosphate. ATP + Pantetheine <=> ADP + Pantetheine 4'-phosphate (R02971, EC 2.7.1.33). Catalysed by type III pantothenate kinase: M635_06280.
- 3-Mercaptolactate <=> Mercaptopyruvate. 3-Mercaptolactate + NAD+ <=> Mercaptopyruvate + NADH + H+ (R03104, EC 1.1.1.27). Catalysed by L-lactate dehydrogenase: M635_01525.
- UDP-N-acetylmuramoyl-L-alanine <=> UDP-N-acetylmuramate. ATP + UDP-N-acetylmuramate + L-Alanine <=> ADP + Orthophosphate + UDP-N-acetylmuramoyl-L-alanine (R03193, EC 6.3.2.8). Catalysed by UDP-N-acetylmuramate--alanine ligase: M635_00980.
- 2-Carboxy-2,5-dihydro-5-oxofuran-2-acetate <=> 2-Oxo-2,3-dihydrofuran-5-acetate. 2-Carboxy-2,5-dihydro-5-oxofuran-2-acetate <=> 2-Oxo-2,3-dihydrofuran-5-acetate + CO2 (R03470, EC 4.1.1.44). Catalysed by 4-carboxymuconolactone decarboxylase: M635_03450.
- 3'-AMP <=> Adenosine. 3'-AMP + H2O <=> Adenosine + Orthophosphate (R01562, EC 3.1.3.6). Catalysed by 5'/3'-nucleotidase: M635_05760.
- 3'-UMP <=> Uridine. 3'-UMP + H2O <=> Uridine + Orthophosphate (R01877, EC 3.1.3.6). Catalysed by 5'/3'-nucleotidase: M635_05760.
- Carbamate <=> Carbamoyl phosphate. ATP + Carbamate <=> ADP + Carbamoyl phosphate (R01395, EC 6.3.5.5). Catalysed by carbamoyl-phosphate synthase large subunit: M635_05670; carbamoyl-phosphate synthase small subunit: M635_03160.
- D-Allose 6-phosphate <=> D-Allulose 6-phosphate (R09030, EC 5.3.1.6). Catalysed by ribose 5-phosphate isomerase B: M635_00085.
- Hydrogen selenide <=> Selenophosphoric acid. ATP + Hydrogen selenide + H2O <=> AMP + Selenophosphoric acid + Orthophosphate (R03595, EC 2.7.9.3). Catalysed by selenide, water dikinase: M635_03210.
- Selenophosphoric acid <=> L-Selenocysteinyl-tRNA(Sec). L-Seryl-tRNA(Sec) + Selenophosphoric acid <=> L-Selenocysteinyl-tRNA(Sec) + Orthophosphate (R08219, EC 2.9.1.1). Catalysed by L-seryl-tRNA(Ser) seleniumtransferase: M635_02585.
- Linoleate <=> Phosphatidylcholine. Phosphatidylcholine + H2O <=> 1-Acyl-sn-glycero-3-phosphocholine + Linoleate (R07064, EC 3.1.1.4). Catalysed by phospholipase A1/A2: M635_02450.
- Glutaminyl-tRNA <=> L-Glutamyl-tRNA(Gln). Glutaminyl-tRNA + L-Glutamate + Orthophosphate + ADP <=> L-Glutamyl-tRNA(Gln) + L-Glutamine + ATP + H2O (R03905, EC 6.3.5.7). Catalysed by aspartyl-tRNA(Asn)/glutamyl-tRNA(Gln) amidotransferase subunit A: gatA (M635_01005); aspartyl-tRNA(Asn)/glutamyl-tRNA(Gln) amidotransferase subunit B: gatB (M635_01675); aspartyl-tRNA(Asn)/glutamyl-tRNA(Gln) amidotransferase subunit C: M635_06300.
- 3'-CMP <=> Cytidine. 3'-CMP + H2O <=> Cytidine + Orthophosphate (R02370, EC 3.1.3.6). Catalysed by 5'/3'-nucleotidase: M635_05760.
- L-Selenocystathionine <=> Selenohomocysteine. L-Selenocystathionine + H2O <=> Selenohomocysteine + Ammonia + Pyruvate (R04941, EC 4.4.1.13). Catalysed by cysteine-S-conjugate beta-lyase: M635_02645.
- Selenohomocysteine <=> L-Selenomethionine. Selenohomocysteine + 5-Methyltetrahydropteroyltri-L-glutamate <=> L-Selenomethionine + Tetrahydropteroyltri-L-glutamate (R09365, EC 2.1.1.14). Catalysed by 5-methyltetrahydropteroyltriglutamate--homocysteine methyltransferase: M635_01695.
- L-Selenomethionine <=> Selenomethionyl-tRNA(Met). ATP + L-Selenomethionine + tRNA(Met) <=> AMP + Diphosphate + Selenomethionyl-tRNA(Met) (R04773, EC 6.1.1.10). Catalysed by methionyl-tRNA synthetase: M635_08475.
- Guanosine 3'-phosphate <=> Guanosine. Guanosine 3'-phosphate + H2O <=> Guanosine + Orthophosphate (R02148, EC 3.1.3.6). Catalysed by 5'/3'-nucleotidase: M635_05760.
- 1-(1-Alkenyl)-sn-glycero-3-phosphoethanolamine <=> O-1-Alk-1-enyl-2-acyl-sn-glycero-3-phosphoethanolamine. O-1-Alk-1-enyl-2-acyl-sn-glycero-3-phosphoethanolamine + H2O <=> 1-(1-Alkenyl)-sn-glycero-3-phosphoethanolamine + Carboxylate (R07379, EC 3.1.1.4). Catalysed by phospholipase A1/A2: M635_02450.
- L-Allothreonine <=> L-2-Amino-3-oxobutanoic acid. L-Allothreonine + NADP+ <=> L-2-Amino-3-oxobutanoic acid + NADPH + H+ (R10851, EC 1.1.1.381). Catalysed by 3-hydroxy acid dehydrogenase / malonic semialdehyde reductase: M635_08450.
- (S)-2-Aminobutanoate <=> 2-Oxobutanoate. (S)-2-Aminobutanoate + 2-Oxoglutarate <=> 2-Oxobutanoate + L-Glutamate (R10991, EC 2.6.1.42). Catalysed by branched-chain amino acid aminotransferase: M635_05625.
- H. pylori KDO2-lipid IVA <=> Stearoyl-KDO2-lipid IVA. Octadecanoyl-[acyl-carrier protein] + H. pylori KDO2-lipid IVA <=> Stearoyl-KDO2-lipid IVA + Acyl-carrier protein (R12193, EC 2.3.1.-). Catalysed by Kdo2-lipid IVA lauroyltransferase/acyltransferase: M635_01375.
- Acyl-[acyl-carrier protein] <=> Acyl phosphate. Acyl-[acyl-carrier protein] + Orthophosphate <=> Acyl phosphate + Acyl-carrier protein (R12240, EC 2.3.1.274). Catalysed by phosphate acyltransferase: M635_05945.
- beta-L-Fucopyranose <=> L-Fucono-1,5-lactone. beta-L-Fucopyranose + NADP+ <=> L-Fucono-1,5-lactone + NADPH + H+ (R13105, EC 1.1.1.435). Catalysed by L-fucose dehydrogenase: M635_06785.
- 2-Dehydro-3-deoxy-L-fuconate <=> (S)-Lactaldehyde. 2-Dehydro-3-deoxy-L-fuconate <=> Pyruvate + (S)-Lactaldehyde (R13181, EC 4.1.2.64). Catalysed by 2-dehydro-3-deoxy-L-fuconate aldolase: M635_06765.
- Acyl-[acyl-carrier protein] + Malonyl-[acyl-carrier protein] <=> 3-Oxoacyl-[acyl-carrier protein] + CO2 + Acyl-carrier protein (R02768, EC 2.3.1.179). Catalysed by 3-oxoacyl-[acyl-carrier-protein] synthase II: M635_06555.

Other genes on the map:
- M635_03140: cytochrome oxidase subunit I [K00404; EC 7.1.1.9]
- M635_03135: peptidase S13 [K00405]
- M635_03125: cytochrome CBB3 [K00406]
- M635_03130: cytochrome B561 [K00407]
- M635_01620: ubiquinol cytochrome C oxidoreductase [K00411; EC 7.1.1.8]
- M635_01615: ubiquinol cytochrome C oxidoreductase [K00412]
- M635_01610: cytochrome C [K00413]
- M635_01710: F0F1 ATP synthase subunit A [K02108]
- M635_04855: F0F1 ATP synthase subunit B' [K02109]
- M635_04860: F0F1 ATP synthase subunit B [K02109]
- M635_00140: F0F1 ATP synthase subunit C [K02110]
- M635_04870: F0F1 ATP synthase subunit alpha [K02111; EC 7.1.2.2, 7.2.2.1]
- M635_04880: F0F1 ATP synthase subunit beta [K02112; EC 7.1.2.2, 7.2.2.1]
- M635_04865: F0F1 ATP synthase subunit delta [K02113]
- M635_04885: F0F1 ATP synthase subunit epsilon [K02114]
- M635_04875: F0F1 ATP synthase subunit gamma [K02115]
- M635_01370: glycosyl transferase family 1 [K02841; EC 2.4.99.23]
- M635_01430: ADP-heptose--LPS heptosyltransferase [K02843; EC 2.4.99.24]
- M635_06970: penicillin-binding protein [K03587; EC 3.4.16.4]
- M635_06905: penicillin-binding protein [K05366; EC 2.4.99.28, 3.4.16.4]
- M635_07610: penicillin-binding protein 2 [K05515; EC 3.4.16.4]
- M635_01455: cytochrome C [K08738]
- M635_04465: fumarylacetoacetase [K29029; EC 5.3.2.2]

Modules complete in this genome:
- Valine/isoleucine biosynthesis, pyruvate => valine / 2-oxobutanoate => isoleucine (M00019)
- Serine biosynthesis, glycerate-3P => serine (M00020)
- Cysteine biosynthesis, serine => cysteine (M00021)
- Shikimate pathway, phosphoenolpyruvate + erythrose-4P => chorismate (M00022)
- Tryptophan biosynthesis, chorismate => tryptophan (M00023)
- Histidine biosynthesis, PRPP => histidine (M00026)
- Adenine ribonucleotide biosynthesis, IMP => ADP,ATP (M00049)
- Guanine ribonucleotide biosynthesis, IMP => GDP,GTP (M00050)
- Pyrimidine ribonucleotide biosynthesis, UMP => UDP/UTP,CDP/CTP (M00052)
- Cytochrome c oxidase, cbb3-type (M00156)
- Deoxyribonucleotide biosynthesis, ADP/GDP/CDP/UDP => dATP/dGTP/dCTP/dUTP (M00053)
- CMP-KDO biosynthesis, ribulose-5P => CMP-KDO (M00063)
- NADH:quinone oxidoreductase, prokaryotes (M00144)
- Citrate cycle, first carbon oxidation, oxaloacetate => 2-oxoglutarate (M00010)
- Glycolysis, core module involving three-carbon compounds (M00002)
- Gluconeogenesis, oxaloacetate => fructose-6P (M00003)
- PRPP biosynthesis, ribose-5P => PRPP (M00005)
- Pentose phosphate pathway, non-oxidative phase, fructose-6P => ribose-5P (M00007)
- Proline biosynthesis, glutamate => proline (M00015)
- Lysine biosynthesis, succinyl-DAP pathway, aspartate => lysine (M00016)
- Threonine biosynthesis, aspartate => homoserine => threonine (M00018)
- Coenzyme A biosynthesis, pantothenate => CoA (M00120)
- Heme biosynthesis, plants and bacteria, glutamate => heme (M00121)
- Biotin biosynthesis, pimeloyl-ACP/CoA => biotin (M00123)
- Cytochrome bc1 complex respiratory unit (M00151)
- Dissimilatory nitrate reduction, nitrate => ammonia (M00530)
- Isoleucine biosynthesis, threonine => 2-oxobutanoate => isoleucine (M00570)
- Pimeloyl-ACP biosynthesis, BioC-BioH pathway, malonyl-ACP => pimeloyl-ACP (M00572)
- F-type ATPase, prokaryotes and chloroplasts (M00157)
- Phosphate acetyltransferase-acetate kinase pathway, acetyl-CoA => acetate (M00579)
- Leucine biosynthesis, 2-oxoisovalerate => 2-oxoisocaproate (M00432)
- Fatty acid biosynthesis, initiation (M00082)
- Fatty acid biosynthesis, elongation (M00083)
- Pyruvate oxidation, pyruvate => acetyl-CoA (M00307)
- Phosphatidylethanolamine (PE) biosynthesis, PA => PS => PE (M00093)
- Arginine biosynthesis, ornithine => arginine (M00844)
- Molybdenum cofactor biosynthesis, GTP => molybdenum cofactor (M00880)
- Menaquinone biosynthesis, modified futalosine pathway (M00931)
- Proline degradation, proline => glutamate (M00970)
- UDP-GlcNAc biosynthesis, prokaryotes, Fru-6P => UDP-GlcNAc (M00909)
- UDP-MurNAc biosynthesis, Fru-6P => UDP-MurNAc (M00995)
- PreQ1 biosynthesis, GTP => 7-Aminomethyl-7-deazaguanine (M00988)
- CMP-Pse5Ac7Ac biosynthesis, UDP-GlcNAc => CMP-Pse5Ac7Ac (M01007)
- UDP-BacNAc4NAc biosynthesis, UDP-GlcNAc => UDP-BacNAc4NAc (M01010)
- CMP-Leg5Ac7Ac biosynthesis, UDP-BacNAc4NAc => CMP-Leg5Ac7Ac (M01011)

Related pathways:
- Glycolysis / Gluconeogenesis; Citrate cycle (TCA cycle); Pentose phosphate pathway; Pentose and glucuronate interconversions; Fructose and mannose metabolism; Galactose metabolism; Fatty acid biosynthesis; Mycolic acid biosynthesis; Secondary bile acid biosynthesis; Ubiquinone and other terpenoid-quinone biosynthesis; Oxidative phosphorylation; Arginine biosynthesis; Purine metabolism; Pyrimidine metabolism; Alanine, aspartate and glutamate metabolism; Glycine, serine and threonine metabolism; Monobactam biosynthesis; Cysteine and methionine metabolism; Valine, leucine and isoleucine degradation; Valine, leucine and isoleucine biosynthesis; Lysine biosynthesis; Arginine and proline metabolism; Carbapenem biosynthesis; Histidine metabolism; Tyrosine metabolism; Phenylalanine metabolism; Benzoate degradation; Tryptophan metabolism; Phenylalanine, tyrosine and tryptophan biosynthesis; Novobiocin biosynthesis; beta-Alanine metabolism; Taurine and hypotaurine metabolism; Selenocompound metabolism; Cyanoamino acid metabolism; D-Amino acid metabolism; Glutathione metabolism; Starch and sucrose metabolism; Amino sugar and nucleotide sugar metabolism; Streptomycin biosynthesis; Lipopolysaccharide biosynthesis; O-Antigen nucleotide sugar biosynthesis; Exopolysaccharide biosynthesis; Peptidoglycan biosynthesis; Teichoic acid biosynthesis; Glycerolipid metabolism; Inositol phosphate metabolism; Glycerophospholipid metabolism; Ether lipid metabolism; alpha-Linolenic acid metabolism; Pyruvate metabolism; Aminobenzoate degradation; Glyoxylate and dicarboxylate metabolism; Propanoate metabolism; Butanoate metabolism; C5-Branched dibasic acid metabolism; One carbon pool by folate; Methane metabolism; Carbon fixation by Calvin cycle; Other carbon fixation pathways; Thiamine metabolism; Riboflavin metabolism; Vitamin B6 metabolism; Nicotinate and nicotinamide metabolism; Pantothenate and CoA biosynthesis; Biotin metabolism; Folate biosynthesis; Porphyrin metabolism; Terpenoid backbone biosynthesis; Nitrogen metabolism; Sulfur metabolism; Biosynthesis of various plant secondary metabolites
